A KEGG organism pathway
Organism: Streptomyces malaysiensis subsp. malaysiensis DSM 4137 (Prokaryotes > Bacteria > Actinomycetota > Streptomyces)
The steps and any description are KEGG's general ones. This genome's genes are matched to them by orthology.

## Reaction sequence 1
Step 1: Pyruvate => (S)-2-Acetolactate. (S)-2-Acetolactate + CO2 <=> 2 Pyruvate (R00226, EC 2.2.1.6). Catalysed by acetolactate synthase I/II/III large subunit: SMALA_5589, SMALA_1383, SMALA_5481, SMALA_7986; acetolactate synthase I/III small subunit: SMALA_5482.
Step 2: (S)-2-Acetolactate <=> 3-Hydroxy-3-methyl-2-oxobutanoic acid (R05071, EC 1.1.1.86). Catalysed by ketol-acid reductoisomerase: SMALA_5483.
Step 3: 3-Hydroxy-3-methyl-2-oxobutanoic acid <=> (R)-2,3-Dihydroxy-3-methylbutanoate. (R)-2,3-Dihydroxy-3-methylbutanoate + NADP+ <=> 3-Hydroxy-3-methyl-2-oxobutanoic acid + NADPH + H+ (R04440, EC 1.1.1.86). Catalysed by ketol-acid reductoisomerase: SMALA_5483.
- Alternative to steps 2-3: (S)-2-Acetolactate => (R)-2,3-Dihydroxy-3-methylbutanoate. (R)-2,3-Dihydroxy-3-methylbutanoate + NADP+ <=> (S)-2-Acetolactate + NADPH + H+ (R04439, EC 1.1.1.86). Catalysed by ketol-acid reductoisomerase: SMALA_5483.
Step 4: (R)-2,3-Dihydroxy-3-methylbutanoate => 3-Methyl-2-oxobutanoic acid. (R)-2,3-Dihydroxy-3-methylbutanoate <=> 3-Methyl-2-oxobutanoic acid + H2O (R04441, EC 4.2.1.9). Catalysed by dihydroxy-acid dehydratase: SMALA_4284, SMALA_3642.
Step 5: 3-Methyl-2-oxobutanoic acid => L-Valine. L-Valine + 2-Oxoglutarate <=> 3-Methyl-2-oxobutanoic acid + L-Glutamate (R01214, EC 2.6.1.42). Catalysed by branched-chain amino acid aminotransferase: SMALA_5499, SMALA_6473.
Step 6: New starting compound: 2-Oxobutanoate => (S)-2-Aceto-2-hydroxybutanoate. Pyruvate + 2-Oxobutanoate <=> (S)-2-Aceto-2-hydroxybutanoate + CO2 (R08648, EC 2.2.1.6). Catalysed by acetolactate synthase I/II/III large subunit: SMALA_5589, SMALA_1383, SMALA_5481, SMALA_7986; acetolactate synthase I/III small subunit: SMALA_5482.
Step 7: (S)-2-Aceto-2-hydroxybutanoate <=> (R)-3-Hydroxy-3-methyl-2-oxopentanoate (R05069, EC 1.1.1.86). Catalysed by ketol-acid reductoisomerase: SMALA_5483.
Step 8: (R)-3-Hydroxy-3-methyl-2-oxopentanoate <=> (R)-2,3-Dihydroxy-3-methylpentanoate. (R)-2,3-Dihydroxy-3-methylpentanoate + NADP+ <=> (R)-3-Hydroxy-3-methyl-2-oxopentanoate + NADPH + H+ (R05068, EC 1.1.1.86). Catalysed by ketol-acid reductoisomerase: SMALA_5483.
Step 9: (R)-2,3-Dihydroxy-3-methylpentanoate => (S)-3-Methyl-2-oxopentanoic acid. (R)-2,3-Dihydroxy-3-methylpentanoate <=> (S)-3-Methyl-2-oxopentanoic acid + H2O (R05070, EC 4.2.1.9). Catalysed by dihydroxy-acid dehydratase: SMALA_4284, SMALA_3642.
Step 10: (S)-3-Methyl-2-oxopentanoic acid => L-Isoleucine. L-Isoleucine + 2-Oxoglutarate <=> (S)-3-Methyl-2-oxopentanoic acid + L-Glutamate (R02199, EC 2.6.1.42). Catalysed by branched-chain amino acid aminotransferase: SMALA_5499, SMALA_6473.

## Reaction sequence 2
Step 1: 3-Methyl-2-oxobutanoic acid + Acetyl-CoA => alpha-Isopropylmalate. alpha-Isopropylmalate + CoA <=> Acetyl-CoA + 3-Methyl-2-oxobutanoic acid + H2O (R01213, EC 2.3.3.13). Catalysed by 2-isopropylmalate synthase: SMALA_5500, SMALA_6596, SMALA_2550, SMALA_4981.
Step 2: alpha-Isopropylmalate <=> (2R,3S)-3-Isopropylmalate. alpha-Isopropylmalate <=> 2-Isopropylmaleate + H2O (R03968, EC 4.2.1.33). Catalysed by 3-isopropylmalate/(R)-2-methylmalate dehydratase large subunit: SMALA_5517, SMALA_6595, SMALA_8367, SMALA_3637, SMALA_3638, SMALA_4984; 3-isopropylmalate/(R)-2-methylmalate dehydratase small subunit: SMALA_5518, SMALA_6594, SMALA_8366, SMALA_3636, SMALA_3639, SMALA_4985. Then: (2R,3S)-3-Isopropylmalate <=> 2-Isopropylmaleate + H2O (R04001, EC 4.2.1.33). Catalysed by 3-isopropylmalate/(R)-2-methylmalate dehydratase large subunit: SMALA_5517, SMALA_6595, SMALA_8367, SMALA_3637, SMALA_3638, SMALA_4984; 3-isopropylmalate/(R)-2-methylmalate dehydratase small subunit: SMALA_5518, SMALA_6594, SMALA_8366, SMALA_3636, SMALA_3639, SMALA_4985.
Step 3: (2R,3S)-3-Isopropylmalate => 4-Methyl-2-oxopentanoate. (2R,3S)-3-Isopropylmalate + NAD+ <=> (2S)-2-Isopropyl-3-oxosuccinate + NADH + H+ (R04426, EC 1.1.1.85). Catalysed by 3-isopropylmalate dehydrogenase: SMALA_5498, SMALA_6593. Then: 4-Methyl-2-oxopentanoate + CO2 <=> (2S)-2-Isopropyl-3-oxosuccinate (R01652). Non-enzymatic.

## Reaction sequence 3 (genes listed for only part of it)
Step 1: Pyruvate => (R)-2-Methylmalate. Reaction R07399. No gene is listed for this step.
Step 2: (R)-2-Methylmalate => 2-Methylmaleate. (R)-2-Methylmalate <=> 2-Methylmaleate + H2O (R03896, EC 4.2.1.35). Catalysed by 3-isopropylmalate/(R)-2-methylmalate dehydratase large subunit: SMALA_5517, SMALA_6595, SMALA_8367, SMALA_3637, SMALA_3638, SMALA_4984; 3-isopropylmalate/(R)-2-methylmalate dehydratase small subunit: SMALA_5518, SMALA_6594, SMALA_8366, SMALA_3636, SMALA_3639, SMALA_4985.
Step 3: 2-Methylmaleate => D-erythro-3-Methylmalate. 2-Methylmaleate + H2O <=> D-erythro-3-Methylmalate (R03898, EC 4.2.1.35). Catalysed by 3-isopropylmalate/(R)-2-methylmalate dehydratase large subunit: SMALA_5517, SMALA_6595, SMALA_8367, SMALA_3637, SMALA_3638, SMALA_4984; 3-isopropylmalate/(R)-2-methylmalate dehydratase small subunit: SMALA_5518, SMALA_6594, SMALA_8366, SMALA_3636, SMALA_3639, SMALA_4985.
Step 4: D-erythro-3-Methylmalate => 2-Oxobutanoate. 2-Oxobutanoate + CO2 + NADH + H+ <=> D-erythro-3-Methylmalate + NAD+ (R00994, EC 1.1.1.85). Catalysed by 3-isopropylmalate dehydrogenase: SMALA_5498, SMALA_6593.

## Further reactions
- L-Threonine => 2-Oxobutanoate. L-Threonine <=> 2-Oxobutanoate + Ammonia (R00996, EC 4.3.1.19). Catalysed by threonine dehydratase: SMALA_0206, SMALA_1002, SMALA_4811.
- 3-Methyl-2-oxobutanoic acid <=> L-Valine. L-Valine + Pyruvate <=> 3-Methyl-2-oxobutanoic acid + L-Alanine (R01215, EC 2.6.1.66). Catalysed by alanine-synthesizing transaminase: SMALA_4824.
- L-Leucine <=> 4-Methyl-2-oxopentanoate. L-Leucine + 2-Oxoglutarate <=> 4-Methyl-2-oxopentanoate + L-Glutamate (R01090, EC 2.6.1.42). Catalysed by branched-chain amino acid aminotransferase: SMALA_5499, SMALA_6473.

The pathway described above: Valine, leucine and isoleucine biosynthesis - Streptomyces malaysiensis subsp. malaysiensis DSM 4137
KEGG pathway smal00290
Class: Metabolism > Amino acid metabolism

## Modules complete in this genome
- Valine/isoleucine biosynthesis, pyruvate => valine / 2-oxobutanoate => isoleucine (M00019)
- Isoleucine biosynthesis, threonine => 2-oxobutanoate => isoleucine (M00570)
- Leucine biosynthesis, 2-oxoisovalerate => 2-oxoisocaproate (M00432)
